One subsystem of 2259133.3 (emmamglass/ProbioticsAndWomensHealth), a genome-scale metabolic model of Mesosutterella multiformis: 15 reactions and 14 genes.
The model file names no subsystems; reactions are grouped by the subsystem or pathway that their identifiers have in BiGG, VMH, KEGG or MetaCyc, so a group may be only a fragment of its pathway.
Gene identifiers with a prefix, such as sutt:SUTMEG_02720, appear to be sequence matches in KEGG and can belong to other species.

- H2O + GTP → Formamidopyrimidine nucleoside triphosphate + H+ in the cytosol. Gtp 8,9-Hydrolase (EC 3.5.4.16), encoded by sutt:SUTMEG_02720 or cgc:Cyagr_0035 or ruj:E5Z56_03445.
- H2O + Formamidopyrimidine nucleoside triphosphate ⇌ 2,5-Diaminopyrimidine nucleoside triphosphate + Formate + H+ in the cytosol. Formamidopyrimidine Nucleoside Triphosphate Amidohydrolase (EC 3.5.4.16), encoded by sutt:SUTMEG_02720 or cgc:Cyagr_0035 or ruj:E5Z56_03445.
- 2,5-Diaminopyrimidine nucleoside triphosphate ⇌ 2,5-Diamino-6-(5'-triphosphoryl-3',4'-trihydroxy-2'-oxopentyl)- amino-4-oxopyrimidine in the cytosol. 2,5-Diaminopyrimidine Nucleoside Triphosphate Mutase (EC 3.5.4.16), encoded by sutt:SUTMEG_02720 or cgc:Cyagr_0035 or ruj:E5Z56_03445.
- 2,5-Diamino-6-(5'-triphosphoryl-3',4'-trihydroxy-2'-oxopentyl)- amino-4-oxopyrimidine → 7,8-Dihydroneopterin 3'-triphosphate + H2O in the cytosol. 2-Amino-4-Hydroxy-6-(Erythro-1,2,3-Trihydroxypropyl) Dihydropteridine Triphosphate Hydrolase (EC 3.5.4.16), encoded by sutt:SUTMEG_02720 or cgc:Cyagr_0035 or ruj:E5Z56_03445.
- 3 H2O + 7,8-Dihydroneopterin 3'-triphosphate → Dihydroneopterin + 3 Phosphate + 2 H+ in the cytosol. 2-Amino-4-Hydroxy-6-(Erythro-1,2,3-Trihydroxypropyl) Dihydropteridine Triphosphate Phosphohydrolase (Alkaline Optimum) (EC 3.1.3.1), encoded by llm:llmg_1854.
- Dihydroneopterin ⇌ Glycolaldehyde + 6-hydroxymethyl dihydropterin in the cytosol. Dihydroneopterin Aldolase (EC 4.1.2.25), encoded by sutk:FG381_07625.
- 6-hydroxymethyl dihydropterin + ATP ⇌ 2-Amino-4-hydroxy-6-hydroxymethyl-7-8-dihydropteridinediphosphate + AMP + 2 H+ in the cytosol. 2-amino-4-hydroxy-6-hydroxymethyldihydropteridine diphosphokinase (EC 2.7.6.3), encoded by rgu:A4W93_18195.
- ABEE + 2-Amino-4-hydroxy-6-hydroxymethyl-7-8-dihydropteridinediphosphate → Dihydropteroate + PPi in the cytosol. (2-amino-4-hydroxy-7,8-dihydropteridin-6-yl)methyl-diphosphate:4-aminobenzoate 2-amino-4-hydroxydihydropteridine-6-methenyltransferase (EC 2.5.1.15), encoded by sutk:FG381_06275.
- ABEE + 6-hydroxymethyl dihydropterin ⇌ H2O + Dihydropteroate in the cytosol. 2-Amino-4-hydroxy-6-hydroxymethyl-7,8-dihydropteridine:4- (EC 2.5.1.15), encoded by sutk:FG381_06275.
- ATP + L-Glutamate + Dihydropteroate → ADP + Phosphate + H+ + Dihydrofolate in the cytosol. 7,8-dihydrofolate synthetase (EC 6.3.2.12, 6.3.2.17), encoded by sutt:SUTMEG_17880.
- 7,8-Dihydroneopterin 3'-triphosphate ⇌ Triphosphate + 6-Pyruvoyltetrahydropterin in the cytosol. 2-Amino-4-Hydroxy-6-(Erythro-1,2,3-Trihydroxypropyl) Dihydropteridine Triphosphate Lyase (EC 4.2.3.12), encoded by sutt:SUTMEG_11650.
- H2O + 7,8-Dihydroneopterin 3'-triphosphate ⇌ 2-amino-4-oxo-3,4,5,6,7,8-hexahydropteridine-6-carboxylate + H+ + Acetaldehyde + Triphosphate in the cytosol. 7,8-Dihydroneopterin 3'-Triphosphate Acetaldehyde-Lyase (6-Carboxy-5,6,7,8-Tetrahydropterin And Triphosphate-Forming) (EC 4.1.2.50), encoded by sutt:SUTMEG_11650.
- L-Glutamine + Chorismate ⇌ ADC + L-Glutamate in the cytosol. Aminodeoxychorismate Synthase (EC 2.6.1.85), encoded by roa:Pd630_LPD03332.
- H2O + GTP → 8-amino-2,12,12-trihydroxy-4,4a,5a,6,9,10,11,11a,12,12a-decahydro-[1,3,2]dioxaphosphinino[4',5':5,6]pyrano[3,2-g]pteridine 2-oxide + PPi + H+ in the cytosol. Molybdenum Cofactor Biosynthesis Protein 1 (EC 4.1.99.18), encoded by sutt:SUTMEG_19070.
- 2-amino-4-oxo-4,7-dihydro-3H-pyrrolo[2,3-d]pyrimidine-5-carboxylate + ATP + NH3 → 7-Cyano-7-deazaguanine + H2O + ADP + Phosphate + H+ in the cytosol. 7-carboxy-7-carbaguanine:ammonia ligase (ADP-forming) (EC 6.3.4.20), encoded by masz:C9I28_25415 or limn:HKT17_09335 or aeh:Mlg_2697.

Subsystem: Folate biosynthesis